CoA synthesis in Carnobacterium maltaromaticum
Subsystem of Carnobacterium_maltaromaticum_S47_bc42_testmultiplegenomes (TheMEMOLab/SalmonMicrobialGenomeAtlas_SMGA), a genome-scale metabolic model of Carnobacterium maltaromaticum. It holds 8 reactions and 7 genes.

- apoprotein + CoA → acyl carrier protein + H+ + adenosine 3,5-bismonophosphate(4-) in the cytosol. acyl-carrier protein synthase (EC 2.7.8.7), encoded by Carnobacterium_maltaromaticum_S47_bc42__testmultiplegenomes.RAST.CDS.723.
- ATP + (R)-Pantothenate → D-4-Phosphopantothenate + ADP + H+ in the cytosol. Pantothenate Kinase (EC 2.7.1.33), encoded by Carnobacterium_maltaromaticum_S47_bc42__testmultiplegenomes.RAST.CDS.3315.
- D-4-Phosphopantothenate + ATP + L-cysteine → N-((R)-4-Phosphopantothenoyl)-L-cysteine + AMP + H+ + Diphosphate in the cytosol. Phosphopantothenate-Cysteine Ligase (EC 6.3.2, 6.3.2.5), encoded by Carnobacterium_maltaromaticum_S47_bc42__testmultiplegenomes.RAST.CDS.1703 or Carnobacterium_maltaromaticum_S47_bc42__testmultiplegenomes.RAST.CDS.1702 or Carnobacterium_maltaromaticum_S47_bc42__testmultiplegenomes.RAST.CDS.1701.
- N-((R)-4-Phosphopantothenoyl)-L-cysteine + H+ → CO2 + Pantetheine 4-phosphate in the cytosol. Phosphopantothenoylcysteine Decarboxylase (EC 4.1.1.36), encoded by Carnobacterium_maltaromaticum_S47_bc42__testmultiplegenomes.RAST.CDS.1702 or Carnobacterium_maltaromaticum_S47_bc42__testmultiplegenomes.RAST.CDS.1703 or Carnobacterium_maltaromaticum_S47_bc42__testmultiplegenomes.RAST.CDS.1701.
- ATP + H+ + Pantetheine 4-phosphate → Dephospho-CoA + Diphosphate in the cytosol. Phosphopantetheine Adenylyltransferase (Ec 2.7.7.3), encoded by Carnobacterium_maltaromaticum_S47_bc42__testmultiplegenomes.RAST.CDS.1616.
- ATP + Dephospho-CoA → ADP + CoA + H+ in the cytosol. Dephospho Coenzyme A Kinase (EC 2.7.1.24), encoded by Carnobacterium_maltaromaticum_S47_bc42__testmultiplegenomes.RAST.CDS.1341.
- ATP + pantetheine ⇌ ADP + H+ + Pantetheine 4-phosphate in the cytosol. ATP:Pantothenate 4-Phosphotransferase, encoded by Carnobacterium_maltaromaticum_S47_bc42__testmultiplegenomes.RAST.CDS.3315.
- D-4-Phosphopantothenate + CTP + L-cysteine → N-((R)-4-Phosphopantothenoyl)-L-cysteine + CMP + H+ + Diphosphate in the cytosol. (R)-4-Phosphopantothenate:L-Cysteine Ligase Ec:6.3.2.5, encoded by Carnobacterium_maltaromaticum_S47_bc42__testmultiplegenomes.RAST.CDS.1702 or Carnobacterium_maltaromaticum_S47_bc42__testmultiplegenomes.RAST.CDS.1703 or Carnobacterium_maltaromaticum_S47_bc42__testmultiplegenomes.RAST.CDS.1701.

Genes: Carnobacterium_maltaromaticum_S47_bc42__testmultiplegenomes.RAST.CDS.723, Carnobacterium_maltaromaticum_S47_bc42__testmultiplegenomes.RAST.CDS.1341, Carnobacterium_maltaromaticum_S47_bc42__testmultiplegenomes.RAST.CDS.3315, Carnobacterium_maltaromaticum_S47_bc42__testmultiplegenomes.RAST.CDS.1702, Carnobacterium_maltaromaticum_S47_bc42__testmultiplegenomes.RAST.CDS.1703, Carnobacterium_maltaromaticum_S47_bc42__testmultiplegenomes.RAST.CDS.1701, Carnobacterium_maltaromaticum_S47_bc42__testmultiplegenomes.RAST.CDS.1616